filtered-Reactions.tbl (DriesClose/Validation-PaRMMoSaHN): (4Z,7Z,10Z,13Z,16Z)-docosapentaenoate biosynthesis (6-desaturase)
Organism: an organism or community that the file does not name
24 reactions and 3 genes.

1. Succinyl-CoA:acetyl-CoA C-acyltransferase (rxn00598_c0), EC 2.3.1.9, 2.3.1.16
   CoA + 3-Oxoadipyl-CoA → Acetyl-CoA + Succinyl-CoA  (cytosol)
   Genes: EGBHEG_13825 or EGBHEG_24725

2. acetyl-CoA:propanoyl-CoA 2-C-acetyltransferase (rxn00676_c0), EC 2.3.1.9, 2.3.1.16
   Acetyl-CoA + Propionyl-CoA ⇌ CoA + 2-Methylacetoacetyl-CoA  (cytosol)
   Genes: EGBHEG_13825 or EGBHEG_24725

3. butanoyl-CoA:acetyl-CoA C-butanoyltransferase (rxn00874_c0), EC 2.3.1.9, 2.3.1.16
   Acetyl-CoA + Butyryl-CoA ⇌ CoA + 3-Oxohexanoyl-CoA  (cytosol)
   Genes: EGBHEG_13825 or EGBHEG_24725

4. Octanoyl-CoA:acetyl-CoA C-acyltransferase (rxn02680_c0), EC 2.3.1.9, 2.3.1.16
   Acetyl-CoA + Octanoyl-CoA ⇌ CoA + 3-Oxodecanoyl-CoA  (cytosol)
   Genes: EGBHEG_13825 or EGBHEG_24725

5. myristoyl-CoA:acetylCoA C-myristoyltransferase (rxn02804_c0), EC 2.3.1.9, 2.3.1.16
   Acetyl-CoA + Myristoyl-CoA ⇌ CoA + 3-Oxopalmitoyl-CoA  (cytosol)
   Genes: EGBHEG_13825 or EGBHEG_24725

6. Decanoyl-CoA:acetyl-CoA C-acyltransferase (rxn03243_c0), EC 2.3.1.9, 2.3.1.16
   Acetyl-CoA + Decanoyl-CoA ⇌ CoA + 3-Oxododecanoyl-CoA  (cytosol)
   Genes: EGBHEG_13825 or EGBHEG_24725

7. Hexanoyl-CoA:acetyl-CoA C-acyltransferase (rxn03248_c0), EC 2.3.1.9, 2.3.1.16
   Acetyl-CoA + Hexanoyl-CoA ⇌ CoA + 3-Oxooctanoyl-CoA  (cytosol)
   Genes: EGBHEG_13825 or EGBHEG_24725

8. rxn03796 (rxn03796_c0), EC 2.3.1.9, 2.3.1.16
   CoA + Benzoyl acetyl-CoA ⇌ H+ + Acetyl-CoA + Benzoyl-CoA  (cytosol)
   Genes: EGBHEG_13825 or EGBHEG_24725

9. Acyl-CoA:acetyl-CoA C-acyltransferase (rxn05831_c0), EC 2.3.1.9, 2.3.1.16
   Acetyl-CoA + Acyl-CoA ⇌ CoA + 3-Oxoacyl-CoA  (cytosol)
   Genes: EGBHEG_13825 or EGBHEG_24725

10. Lauroyl-CoA:acetyl-CoA C-acyltransferase (rxn06510_c0), EC 2.3.1.9, 2.3.1.16
   Acetyl-CoA + Lauroyl-CoA ⇌ CoA + 3-Oxotetradecanoyl-CoA  (cytosol)
   Genes: EGBHEG_13825 or EGBHEG_24725

11. rxn07681 (rxn07681_c0), EC 2.3.1.9, 2.3.1.16
   Acetyl-CoA + OPC6-CoA ⇌ CoA + 3-Oxo-OPC8-CoA  (cytosol)
   Genes: EGBHEG_13825 or EGBHEG_24725

12. rxn07685 (rxn07685_c0), EC 2.3.1.9, 2.3.1.16
   Acetyl-CoA + OPC4-CoA ⇌ CoA + 3-Oxo-OPC6-CoA  (cytosol)
   Genes: EGBHEG_13825 or EGBHEG_24725

13. rxn07689 (rxn07689_c0), EC 2.3.1.9, 2.3.1.16
   Acetyl-CoA + (+)-7-Isojasmonic acid CoA ⇌ CoA + 3-Oxo-OPC4-CoA  (cytosol)
   Genes: EGBHEG_13825 or EGBHEG_24725

14. rxn07727 (rxn07727_c0), EC 2.3.1.9, 2.3.1.16
   Acetyl-CoA + (4Z,7Z,10Z,13Z,16Z,19Z)-Docosahexaenoyl-CoA ⇌ CoA + (6Z,9Z,12Z,15Z,18Z,21Z)-3-Oxotetracosahexa-6,9,12,15,18,21-enoyl-CoA  (cytosol)
   Genes: EGBHEG_13825 or EGBHEG_24725

15. rxn07743 (rxn07743_c0), EC 2.3.1.9, 2.3.1.16
   Acetyl-CoA + (4Z,7Z,10Z,13Z,16Z)-Docosapentaenoyl-CoA ⇌ CoA + (6Z,9Z,12Z,15Z,18Z)-3-Oxotetracosapenta-6,9,12,15,18-enoyl-CoA  (cytosol)
   Genes: EGBHEG_13825 or EGBHEG_24725

16. 7-methyl-3-oxo-6-octenoyl-CoA:acetyl-CoA C-acyltransferase (rxn07880_c0), EC 2.3.1.9, 2.3.1.16
   CoA + 7-Methyl-3-oxo-6-octenoyl-CoA ⇌ Acetyl-CoA + 5-Methylhex-4-enoyl-CoA  (cytosol)
   Genes: EGBHEG_13825 or EGBHEG_24725

17. 3-methylcrotonyl-CoA:acetyl-CoA C-acyltransferase (rxn07884_c0), EC 2.3.1.9, 2.3.1.16
   CoA + 5-Methyl-3-oxo-4-hexenoyl-CoA ⇌ H+ + Acetyl-CoA + Dimethylacryloyl-CoA  (cytosol)
   Genes: EGBHEG_13825 or EGBHEG_24725

18. acetyl-CoA C-acyltransferase, putative / 3-ketoacyl-CoA thiolase, putative (rxn03288_c0), EC 2.3.1.9, 2.3.1.16
   CoA + 3alpha,7alpha-Dihydroxy-5beta-24-oxocholestanoyl-CoA → Propionyl-CoA + Chenodeoxyglycocholoyl-CoA  (cytosol)
   Genes: EGBHEG_13825 or EGBHEG_24725

19. 3-ketoacyl-CoA thiolase (rxn08767_c0), EC 2.3.1.9, 2.3.1.16
   CoA + 3-Oxostearoyl-CoA → H+ + Acetyl-CoA + Palmitoyl-CoA  (cytosol)
   Genes: EGBHEG_13825 or EGBHEG_24725

20. acyl-CoA oxidase (hexadecanoyl-CoA), peroxisomal (rxn09476_c0), EC 1.3.3.6
   O2 + Palmitoyl-CoA → H2O2 + (2E)-Hexadecenoyl-CoA  (cytosol)
   Genes: EGBHEG_25185

21. acyl-CoA oxidase (octadecanoyl-CoA), peroxisomal (rxn09475_c0), EC 1.3.3.6
   H+ + O2 + strcoa → H2O2 + (2E)-Octadecenoyl-CoA  (cytosol)
   Genes: EGBHEG_25185

22. acyl-CoA oxidase (rxn09477_c0), EC 1.3.3.6
   O2 + Myristoyl-CoA → H2O2 + (2E)-Tetradecenoyl-CoA  (cytosol)
   Genes: EGBHEG_25185

23. acyl-CoA oxidase (dodecanoyl-CoA), peroxisomal (rxn09478_c0), EC 1.3.3.6
   O2 + Lauroyl-CoA → H2O2 + (2E)-Dodecenoyl-CoA  (cytosol)
   Genes: EGBHEG_25185

24. acyl-CoA oxidase (decanoyl-CoA), peroxisomal (rxn09479_c0), EC 1.3.3.6
   O2 + Decanoyl-CoA → H2O2 + (2E)-Decenoyl-CoA  (cytosol)
   Genes: EGBHEG_25185